One subsystem of AGORA2 Escherichia coli 2872800, a genome-scale metabolic model of Escherichia coli 2872800, version 2.01: 3 reactions and 2 genes.

1. 6, 7-Dihydropteridine Reductase, EC 1.5.1.34
   6,7-dihydrobiopterin + H+ + NADH -> NAD+ + 5,6,7,8-tetrahydrobiopterin  (cytosol)
   Genes: EC2872800_RS19590

2. GTP Cyclohydrolase I, EC 3.5.4.16
   GTP + H2O -> 7,8-dihydroneopterin 3-triphosphate(4-) + Formate + H+  (cytosol)
   Genes: 1116034.3.2491_1.peg

3. NADPH:6, 7-Dihydropteridine Oxidoreductase Ec:1.5.1.34
   6,7-dihydrobiopterin + H+ + NADPH -> NADP+ + 5,6,7,8-tetrahydrobiopterin  (cytosol)
   Genes: EC2872800_RS19590

Subsystem: Tetrahydrobiopterin metabolism